Glycine, serine and threonine metabolism in an organism or community that the file does not name
Subsystem of bin_15_operams (gzampieri/coco_paper), a genome-scale metabolic model of an organism or community that the file does not name. It holds 3 reactions and 4 genes.
The model file names no subsystems; reactions are grouped by the subsystem or pathway that their identifiers have in BiGG, VMH, KEGG or MetaCyc, so a group may be only a fragment of its pathway.

- Glycine + H+ + Lipoylprotein → CO2 + S Aminomethyldihydrolipoylprotein in the cytosol. Glycine-cleavage complex (EC 1.4.4.2), encoded by bin_15_operams__7_43 or bin_15_operams__7_44 or (bin_15_operams__7_43 and bin_15_operams__7_44).
- NAD+ + Dihydrolipoyl carrier protein LarG → H+ + NADH + Lipoyl carrier protein LarG in the cytosol. Dihydrolipoamide dehydrogenase, encoded by bin_15_operams__9_46.
- 2-Oxobutanoate + CoA + NAD+ → CO2 + NADH + Propanoyl-CoA in the cytosol. 2-Oxobutanoate dehydrogenase, cytosolic, encoded by bin_15_operams__10_1 or (bin_15_operams__10_1 and bin_15_operams__9_46).

Genes: bin_15_operams__7_43, bin_15_operams__7_44, bin_15_operams__9_46, bin_15_operams__10_1